Cardiolipin Biosynthesis CL(16:1(8Z)/16:0/18:1(8Z)/16:0) (SMP0209271)

Organism: Homo sapiens
Category: Metabolite Pathway / Metabolic

Description
Cardiolipin (CL) is an important component of the inner mitochondrial membrane where it constitutes about 20% of the total lipid composition. It is essential for the optimal function of numerous enzymes that are involved in mitochondrial energy metabolism (Wikipedia). Cardiolipin biosynthesis occurs mainly in the mitochondria, but there also exists an alternative synthesis route for CDP-diacylglycerol that takes place in the endoplasmic reticulum. This second route may supplement this pathway. All membrane-localized enzymes are coloured dark green in the image. First, dihydroxyacetone phosphate (or glycerone phosphate) from glycolysis is used by the cytosolic enzyme glycerol-3-phosphate dehydrogenase [NAD(+)] to synthesize sn-glycerol 3-phosphate. Second, the mitochondrial outer membrane enzyme glycerol-3-phosphate acyltransferase esterifies an acyl-group to the sn-1 position of sn-glycerol 3-phosphate to form 1-acyl-sn-glycerol 3-phosphate (lysophosphatidic acid or LPA). Third, the enzyme 1-acyl-sn-glycerol-3-phosphate acyltransferase converts LPA into phosphatidic acid (PA or 1,2-diacyl-sn-glycerol 3-phosphate) by esterifying an acyl-group to the sn-2 position of the glycerol backbone. PA is then transferred to the inner mitochondrial membrane to continue cardiolipin synthesis. Fourth, magnesium-dependent phosphatidate cytidylyltransferase catalyzes the conversion of PA into CDP-diacylglycerol. Fifth, CDP-diacylglycerol--glycerol-3-phosphate 3-phosphatidyltransferase synthesizes phosphatidylglycerophosphate (PGP). Sixth, phosphatidylglycerophosphatase and protein-tyrosine phosphatase dephosphorylates PGP to form phosphatidylglycerol (PG). Last, cardiolipin synthase catalyzes the synthesis of cardiolipin by transferring a phosphatidyl group from a second CDP-diacylglycerol to PG. It requires a divalent metal cation cofactor.

Proteins
Glycerol-3-phosphate dehydrogenase [NAD(+)], cytoplasmic (GPD1, P21695); Glycerol-3-phosphate acyltransferase

Genes in the diagram
GPAM

Metabolites
Coenzyme A; Dihydroxyacetone phosphate; Glycerol 3-phosphate; Hydrogen Ion; NAD; NADH

Reactions among these elements
1. Dihydroxyacetone phosphate + NADH => Glycerol 3-phosphate + NAD; enzyme: Glycerol-3-phosphate dehydrogenase [NAD(+)], cytoplasmic (GPD1)

References
PMID 16678169, PMID 21173190, PMID 22409430, PMID 18238778, PMID 24549054, PMID 7772607, PMID 14702039, PMID 17974005